Alcanivorax-pacificus (paromita98/RECONSTRUCTION-OF-GENOME-SCALE-METABOLIC-MODEL): guanosine nucleotides degradation I
Organism: Isoalcanivorax pacificus
15 reactions.

1. Adenosine 5'-monophosphate phosphohydrolase, EC 3.1.3.5
   H2O + AMP -> Phosphate + Adenosine  (cytosol)

2. Cytidine-5'-monophosphate phosphohydrolase, EC 3.1.3.5
   H2O + CMP -> Phosphate + Cytidine  (cytosol)

3. Uridine 5'-monophosphate phosphohydrolase, EC 3.1.3.5
   H2O + UMP -> Phosphate + Uridine  (cytosol)

4. Inosine 5'-monophosphate phosphohydrolase, EC 3.1.3.5
   H2O + IMP -> Phosphate + Inosine  (cytosol)

5. Guanosine 5'-monophosphate phosphohydrolase, EC 3.1.3.5
   H2O + GMP -> Phosphate + Guanosine  (cytosol)

6. Thymidylate 5'-phosphohydrolase, EC 3.1.3.5
   H2O + dTMP -> Phosphate + Thymidine  (cytosol)

7. 2'-Deoxycytidine 5'-monophosphate phosphohydrolase, EC 3.1.3.5
   H2O + dCMP -> Phosphate + Deoxycytidine  (cytosol)

8. 2'-Deoxyguanosine 5'-monophosphate phosphohydrolase, EC 3.1.3.5
   H2O + dGMP -> Phosphate + Deoxyguanosine  (cytosol)

9. 2'-Deoxyadenosine 5'-monophosphate phosphohydrolase, EC 3.1.3.5
   H2O + dAMP -> Phosphate + Deoxyadenosine  (cytosol)

10. 2'-Deoxyuridine 5'-monophosphate phosphohydrolase, EC 3.1.3.5
   H2O + dUMP -> Phosphate + Deoxyuridine  (cytosol)

11. Nicotinamide ribonucleotide phosphohydrolase, EC 3.1.3.5
   H2O + Nicotinamide ribonucleotide -> Phosphate + N-Ribosylnicotinamide  (cytosol)

12. Xanthosine 5'-phosphate phosphohydrolase, EC 3.1.3.5
   H2O + XMP -> Phosphate + Xanthosine  (cytosol)

13. Nicotinate D-ribonucleotide phosphohydrolase, EC 3.1.3.5
   H2O + Nicotinate ribonucleotide -> Phosphate + Nicotinate D-ribonucleoside  (cytosol)

14. 5'-ribonucleotide phosphohydrolase, EC 3.1.3.5
   H2O + 5'-Ribonucleotide -> Phosphate + H+ + Ribonucleoside  (cytosol)

15. 5'-nucleotidase (dIMP), EC 3.1.3.5
   H2O + dIMP -> Phosphate + Deoxyinosine  (cytosol)